Path2Models BMID000000140523: alpha-Linolenic acid metabolism
Organism: Corynebacterium diphtheriae (strain ATCC 27012 / C7 (beta))
4 reactions and 3 genes.
The model assigns no subsystems; reactions are grouped by the KEGG pathway of their KEGG reaction, so a group may be only a fragment of its pathway. Arrows are two-way because the pipeline did not curate directions.

1. R07889 (MNXR17648_i), EC 4.2.1.17, 4.2.1.74
   H2O + OPC8-trans-2-enoyl-CoA <=> OPC8-3-hydroxyacyl-CoA  (intracellular)
   Genes: MetaCyc_GHGE_753_MONOMER or MetaCyc_GHGE_827_MONOMER
   KEGG R07889

2. R07902 (MNXR60559_i), EC 3.1.2.20, 3.2.1.-
   H2O + jasmonoyl-CoA <=> H(+) + CoA + (+)-7-iso-jasmonate  (intracellular)
   Genes: MetaCyc_GHGE_1403_MONOMER
   KEGG R07902

3. R07893 (MNXR17652_i), EC 4.2.1.17, 4.2.1.74
   H2O + OPC6-trans-2-enoyl-CoA <=> OPC6-3-hydroxyacyl-CoA  (intracellular)
   Genes: MetaCyc_GHGE_753_MONOMER or MetaCyc_GHGE_827_MONOMER
   KEGG R07893

4. R07897 (MNXR17656_i), EC 4.2.1.17, 4.2.1.74
   H2O + OPC4-trans-2-enoyl-CoA <=> OPC4-3-hydroxyacyl-CoA  (intracellular)
   Genes: MetaCyc_GHGE_753_MONOMER or MetaCyc_GHGE_827_MONOMER
   KEGG R07897

Genes: MetaCyc_GHGE_753_MONOMER, MetaCyc_GHGE_827_MONOMER, MetaCyc_GHGE_1403_MONOMER